AGORA2 Escherichia coli O145 H28 str 4865 96: Methionine and cysteine metabolism
Organism: Escherichia coli O145 H28 str 4865 96
20 reactions and 23 genes.

- 5 Methyltetrahydropteroyltri L glutamate + S-Adenosyl-L-homocysteine + H+ <-> S-Adenosyl-L-methionine + Tetrahydropteroyltri L glutamate in the cytosol. Methyltransferase (EC 2.1.1.-), encoded by DC23_RS05725. MetaNetX MNXR29256.
- S-Adenosyl-L-homocysteine + H2O <-> Adenine + S-Ribosyl-L-homocysteine in the cytosol. S-adenosylhomocysteine nucleosidase reversible (EC 3.2.2.9), encoded by DC23_RS20330 and DC23_RS20330. MetaNetX MNXR579.
- S-Ribosyl-L-homocysteine -> 4,5-dihydroxy-2,3-pentanedione + L-homocysteine in the cytosol. S-ribosylhomocysteine cleavage enzyme (EC 4.4.1.21), encoded by DC23_RS13820. MetaNetX MNXR4623.
- L-homocysteine + L-serine -> L-cystathionine + H2O in the cytosol. Cystathionine Beta-Synthase (EC 4.2.1.22), encoded by 1078035.3.3981_5.peg or 1078035.3.3988_7.peg. Rhea 10115; KEGG R01290; MetaNetX MNXR97019.
- L-cystathionine + H2O -> L-homocysteine + Ammonium + Pyruvate in the cytosol. cystathionine b-lyase (EC 4.4.1.8), encoded by 1078035.3.2497_18.peg. MetaNetX MNXR93712.
- 5-Methyltetrahydrofolate + L-homocysteine -> H+ + L-methionine + 5,6,7,8-Tetrahydrofolate in the cytosol. Methionine Synthase (EC 2.1.1.13), encoded by 1078035.3.931.peg. Rhea 11175; KEGG R00946; MetaNetX MNXR101481.
- ATP + H2O + L-methionine -> S-Adenosyl-L-methionine + phosphate + Diphosphate in the cytosol. Methionine Adenosyltransferase (EC 2.5.1.6), encoded by DC23_RS09200. Rhea 21083; KEGG R00177; MetaNetX MNXR101407.
- L-Methionine Sulfoxide + Reduced thioredoxin <-> H2O + L-methionine + Oxidized thioredoxin in the cytosol. L-methionine-S-oxide reductase, reversible (EC 1.8.4.13, 1.8.4.14), encoded by DC23_RS15535. MetaNetX MNXR83306.
- O-Acetyl-L-serine + Reduced thioredoxin + thiosulfate(2-) <-> Acetate + L-cysteine + H+ + Sulfite + Oxidized thioredoxin in the cytosol. cysteine synthase (Thiosulfate) (EC 2.5.1.47), encoded by DC23_RS16705. MetaNetX MNXR82091.
- L-cysteine + H2O -> Hydrogen sulfide + Ammonium + Pyruvate in the cytosol. Cysteine Desulfhydrase (EC 4.4.1.1), encoded by DC23_RS22580. MetaNetX MNXR82085.
- O-Acetyl-L-serine + Hydrogen sulfide -> Acetate + L-cysteine + H+ in the cytosol. cysteine synthase (EC 2.5.1.47), encoded by 1078035.3.3981_5.peg or 1078035.3.3988_7.peg. MetaNetX MNXR30965.
- O-Acetyl-L-homoserine + L-cysteine -> Acetate + L-cystathionine + H+ in the cytosol. O-Acetyl-L-homoserine succinate-lyase (adding cysteine) (EC 2.5.1.48), encoded by 1078035.3.1355.peg. MetaNetX MNXR79604.
- L-cysteine + O-Succinyl-L-homoserine <-> L-cystathionine + H+ + Succinate in the cytosol. O-succinylhomoserine lyase reversible (EC 4.2.99.9), encoded by DC23_RS12805. MetaNetX MNXR15065.
- H2O + O-Succinyl-L-homoserine <-> 2-Oxobutanoate + H+ + Ammonium + Succinate in the cytosol. O-succinylhomoserine lyase (elimination), reversible (EC 4.2.99.9), encoded by DC23_RS12805. MetaNetX MNXR84197.
- 5 Methyltetrahydropteroyltri L glutamate + L-homocysteine -> L-methionine + Tetrahydropteroyltri L glutamate in the cytosol. 5 methyltetrahydropteroyltriglutamate homocysteine S methyltransferase (EC 2.1.1.14), encoded by 1078035.3.3734_18.peg. MetaNetX MNXR7613.
- L-homoserine + Succinyl-CoA -> CoA + O-Succinyl-L-homoserine in the cytosol. homoserine O-succinyltransferase (EC 2.3.1.46), encoded by 1078035.3.937.peg. MetaNetX MNXR3051.
- Phosphoadenosine phosphosulfate + Reduced thioredoxin -> 2 H+ + adenosine 3,5-bismonophosphate(4-) + Sulfite + Oxidized thioredoxin in the cytosol. RE3009C, encoded by DC23_RS06840 and unknown gene. MetaNetX MNXR83571.
- Acetyl-CoA + L-serine -> O-Acetyl-L-serine + CoA in the cytosol. Serine acetyltransferase (EC 2.3.1.30), encoded by 1078035.3.1083_1.peg or 1078035.3.3388_4.peg or 1078035.3.4135_1.peg. MetaNetX MNXR4808.
- 2-keto-4-methylthiobutyrate + L-glutamate -> 2-Oxoglutarate + L-methionine in the cytosol. 2-keto-4-methylthiobutyrate transamination (EC 2.6.1.5, 2.6.1.57), encoded by DC23_RS03910. KEGG R07396; MetaNetX MNXR95923.
- L-serine -> Ammonium + Pyruvate in the cytosol. L-Serine Ammonia-Lyase Ec:4.3.1.17, encoded by (DC23_RS22120 or DC23_RS23070 or DC23_RS06655) and (DC23_RS23070 or DC23_RS06655 or DC23_RS22120). MetaNetX MNXR84190.

Genes: DC23_RS05725, DC23_RS20330, DC23_RS22580, 1078035.3.3981_5.peg, 1078035.3.3988_7.peg, DC23_RS16705, 1078035.3.2497_18.peg, 1078035.3.937.peg, DC23_RS09200, 1078035.3.1355.peg, 1078035.3.931.peg, DC23_RS15535, 1078035.3.3734_18.peg, DC23_RS06840, DC23_RS13820, 1078035.3.1083_1.peg, 1078035.3.3388_4.peg, 1078035.3.4135_1.peg, DC23_RS12805, DC23_RS03910, DC23_RS22120, DC23_RS23070, DC23_RS06655